A KEGG organism pathway
Organism: Candidatus Hepatoplasma scabrum (Prokaryotes > Bacteria > Mycoplasmatota > Hepatoplasma)
Projected from a reference pathway through KEGG orthologs, so not all of it need apply to this organism.

[Reaction sequence 1]
1) Glycerone phosphate <=> D-Glyceraldehyde 3-phosphate. D-Glyceraldehyde 3-phosphate <=> Glycerone phosphate (R01015, EC 5.3.1.1). Catalysed by triosephosphate isomerase (TIM): tpiA (HPPSJP_3420).
2) D-Glyceraldehyde 3-phosphate <=> 3-Phospho-D-glyceroyl phosphate. D-Glyceraldehyde 3-phosphate + Orthophosphate + NAD+ <=> 3-Phospho-D-glyceroyl phosphate + NADH + H+ (R01061, EC 1.2.1.12). Catalysed by glyceraldehyde 3-phosphate dehydrogenase (phosphorylating): gapA (HPPSJP_3440).
3) 3-Phospho-D-glyceroyl phosphate <=> 3-Phospho-D-glycerate. ATP + 3-Phospho-D-glycerate <=> ADP + 3-Phospho-D-glyceroyl phosphate (R01512, EC 2.7.2.3). Catalysed by phosphoglycerate kinase: pgk (HPPSJP_3430).
4) 3-Phospho-D-glycerate <=> 2-Phospho-D-glycerate. 2-Phospho-D-glycerate <=> 3-Phospho-D-glycerate (R01518, EC 5.4.2.12). Catalysed by 2,3-bisphosphoglycerate-independent phosphoglycerate mutase: gpmI (HPPSJP_3800).
5) 2-Phospho-D-glycerate <=> Phosphoenolpyruvate. 2-Phospho-D-glycerate <=> Phosphoenolpyruvate + H2O (R00658, EC 4.2.1.11). Catalysed by enolase 1/2/3: eno (HPPSJP_4770).
6) Phosphoenolpyruvate => Pyruvate. ATP + Pyruvate <=> ADP + Phosphoenolpyruvate (R00200, EC 2.7.1.40). Catalysed by pyruvate kinase: HPPSJP_4750.

[Reaction sequence 2 (genes listed for only part of it)]
1) D-Ribulose 5-phosphate + Formaldehyde <=> D-arabino-Hex-3-ulose 6-phosphate. Reaction R05338. No gene is listed for this step.
2) D-arabino-Hex-3-ulose 6-phosphate <=> D-Fructose 6-phosphate. Reaction R05339. No gene is listed for this step.
3) D-Fructose 6-phosphate <=> D-Fructose 1,6-bisphosphate. ATP + D-Fructose 6-phosphate <=> ADP + D-Fructose 1,6-bisphosphate (R00756, EC 2.7.1.11). Catalysed by 6-phosphofructokinase 1: pfkA (HPPSJP_4760).
4) D-Fructose 1,6-bisphosphate <=> D-Glyceraldehyde 3-phosphate. D-Fructose 1,6-bisphosphate <=> Glycerone phosphate + D-Glyceraldehyde 3-phosphate (R01068, EC 4.1.2.13). Catalysed by fructose-bisphosphate aldolase, class II: HPPSJP_4790.

[Further reactions]
* L-Methionine => S-Adenosyl-L-methionine. Orthophosphate + Diphosphate + S-Adenosyl-L-methionine <=> ATP + L-Methionine + H2O (R00177, EC 2.5.1.6). Catalysed by S-adenosylmethionine synthetase: metK (HPPSJP_4730).
* Carbamoyl phosphate + L-Ornithine => L-Citrulline. Carbamoyl phosphate + L-Ornithine <=> Orthophosphate + L-Citrulline (R01398, EC 2.1.3.3). Catalysed by ornithine carbamoyltransferase: arcB (HPPSJP_2140).
* D-Ribose 5-phosphate => 5-Phospho-alpha-D-ribose 1-diphosphate. ATP + D-Ribose 5-phosphate <=> AMP + 5-Phospho-alpha-D-ribose 1-diphosphate (R01049, EC 2.7.6.1). Catalysed by ribose-phosphate pyrophosphokinase: prs (HPPSJP_0090).
* Glycine <=> L-Serine. 5,10-Methylenetetrahydrofolate + Glycine + H2O <=> Tetrahydrofolate + L-Serine (R00945, EC 2.1.2.1). Catalysed by glycine hydroxymethyltransferase: glyA (HPPSJP_1140).

Name of this pathway: Biosynthesis of amino acids - Candidatus Hepatoplasma scabrum
KEGG pathway hsg01230
Class: Pathway map

[Modules complete in this genome]
* Glycolysis, core module involving three-carbon compounds (M00002)
* PRPP biosynthesis, ribose-5P => PRPP (M00005)
